2,4-dinitrotoluene degradation in an organism or community that the file does not name
Subsystem of MAG1 (Sahak212/metabolic_models), a genome-scale metabolic model of an organism or community that the file does not name. It holds 3 reactions and 1 gene.

1. 2-Methyl-3-oxopropanoate:NAD+ oxidoreductase (CoA-propanoylating), EC 1.2.1.27
   NAD + CoA + 3-Oxo-2-methylpropanoate -> CO2 + NADH + Propionyl-CoA  (cytosol)
   Genes: gnl_Prokka_MAG1_2_1930207_1931634

2. 3-Oxopropanoate:NAD+ oxidoreductase (decarboxylating, CoA-acetylating), EC 1.2.1.27
   H2O + NAD + CoA + 3-Oxo-2-methylpropanoate -> H+ + NADH + H2CO3 + Propionyl-CoA  (cytosol)
   Genes: gnl_Prokka_MAG1_2_1930207_1931634

3. (S)-Methylmalonate semialdehyde:NAD+ oxidoreductase (CoA-propanoylating), EC 1.2.1.27
   NAD + CoA + (2S)-2-methyl-3-oxopropanoate -> CO2 + NADH + Propionyl-CoA  (cytosol)
   Genes: gnl_Prokka_MAG1_2_1930207_1931634